MegaModel for ASV00125 from 3 GCFs (ModelSEED/ProjectNotebooks): Pyruvate metabolism
Organism: an organism or community that the file does not name
10 reactions and 20 genes.
The model file names no subsystems; reactions are grouped by the subsystem or pathway that their identifiers have in BiGG, VMH, KEGG or MetaCyc, so a group may be only a fragment of its pathway.

1. aldehyde dehydrogenase (aminoacetaldehyde, nad[c]) (AACGLYDH), EC 1.2.1.3
   Aminoacetaldehyde + NAD+ + H2O <=> Glycine + NADH + 2 H+  (cytosol)
   Genes: HMPREF1032_RS19795
   MetaNetX MNXR27865

2. acetate kinase (ACKr), EC 2.7.2.1
   Acetate + ATP <=> Acetyl phosphate + ADP  (cytosol)
   Genes: HMPREF1032_RS15770
   MetaNetX MNXR390

3. alcohol dehydrogenase (ethanol) (ALCD2x), EC 1.1.1.1, 1.1.1.71
   Ethanol + NAD+ <=> Acetaldehyde + H+ + NADH  (cytosol)
   Genes: HMPREF1032_RS16210 or HMPREF1032_RS13860 or HMPREF1032_RS20375 or HMPREF1032_RS15890
   Rhea 25293; KEGG R00754; MetaNetX MNXR95725

4. acetaldehyde dehydrogenase (acetylating) (ACALD), EC 1.2.1.10
   Acetaldehyde + CoA + NAD+ <=> Acetyl-CoA + H+ + NADH  (cytosol)
   Genes: HMPREF1032_RS20375
   MetaNetX MNXR353

5. Acetyl-CoA:carbon-dioxide ligase (ADP-forming) (ACCOACL), EC 6.4.1.2
   Carboxybiotin-carboxyl-carrier protein + Acetyl-CoA => Holocarboxylase (biotin covalent bound to Lys residue of apoC) + Malonyl-CoA  (cytosol)
   Genes: HMPREF1032_RS16960 and HMPREF1032_RS16960
   MetaNetX MNXR48676

6. Pyruvate-flavodoxin oxidoreductase (EC 1.2.7.-) (POR4), EC 1.2.7.1
   Reduced ferredoxin + Acetyl-CoA + CO2 <=> Oxidized ferredoxin + CoA + H+ + Pyruvate  (cytosol)
   Genes: HMPREF1032_RS06205
   MetaNetX MNXR84837

7. pyruvate formate lyase (PFL), EC 2.3.1.54
   CoA + Pyruvate => Acetyl-CoA + Formate  (cytosol)
   Genes: HMPREF1032_RS06060 or HMPREF1032_RS11560 or HMPREF1032_RS11570 or HMPREF1032_RS20500 or HMPREF1032_RS06055 or HMPREF1032_RS20505 or HMPREF1032_RS11575
   MetaNetX MNXR4175

8. D-Lactate Dehydrogenase (LDH_D), EC 1.1.1.28
   D-lactate + NAD+ <=> H+ + NADH + Pyruvate  (cytosol)
   Rhea 16372; KEGG R00704; MetaNetX MNXR101037

9. L-Lactate dehydrogenase, irreversible (L_LACD)
   2 Ferricytochrome c + L-lactate => 2 Ferrocytochrome C + 2 H+ + Pyruvate  (cytosol)
   Genes: HMPREF1032_RS10485 or HMPREF1032_RS09475

10. Oxaloacetate Decarboxylase (OAADC), EC 1.1.1.38, 1.1.1.40, 4.1.1.-, 4.1.1.3
   H+ + Oxaloacetate => CO2 + Pyruvate  (cytosol)
   Genes: HMPREF1032_RS16970 or HMPREF1032_RS18535 or HMPREF1032_RS18315
   KEGG R00219; MetaNetX MNXR102097